IAI1 (AuReMe/MeneVal): L-lysine biosynthesis VI
Organism: an organism or community that the file does not name
6 reactions and 10 genes.

1. aspartate-semialdehyde dehydrogenase, NAD(P)-binding (ASPARTATE-SEMIALDEHYDE-DEHYDROGENASE-RXN)
   NADP+ + L-aspartate 4-semialdehyde + phosphate <-> L-aspartyl-4-phosphate + NADPH + H+  (cytosol)
   Genes: (ECIAI1_2396) or (ECIAI1_3579)

2. fused aspartokinase I; homoserine dehydrogenase I (ASPARTATEKIN-RXN)
   L-aspartate + ATP -> L-aspartyl-4-phosphate + ADP  (cytosol)
   Genes: (ECIAI1_4149) or (ECIAI1_0002) or (ECIAI1_4249) or (ECIAI1_2509)

3. diaminopimelate epimerase (DIAMINOPIMEPIM-RXN)
   L,L-diaminopimelate <-> meso-diaminopimelate  (cytosol)
   Genes: ECIAI1_4000

4. diaminopimelate decarboxylase, PLP-binding (DIAMINOPIMDECARB-RXN)
   meso-diaminopimelate + H+ -> L-lysine + CO2  (cytosol)
   Genes: ECIAI1_2948

5. dihydrodipicolinate synthase (DIHYDRODIPICSYN-RXN)
   pyruvate + L-aspartate 4-semialdehyde -> (2S,4S)-4-hydroxy-2,3,4,5-tetrahydrodipicolinate + H2O + H+  (cytosol)
   Genes: ECIAI1_2529

6. dihydrodipicolinate reductase (RXN-14014)
   (2S,4S)-4-hydroxy-2,3,4,5-tetrahydrodipicolinate + NAD(P)H + H+ -> (S)-2,3,4,5-tetrahydrodipicolinate + NAD(P)+ + H2O  (cytosol)
   Genes: ECIAI1_0032